Cardiolipin Biosynthesis CL(i-13:0/i-15:0/a-17:0/i-20:0) (SMP0057929, PW058854)

Organism: Homo sapiens
Category: Disease

Summary:
Cardiolipin (CL) is an important component of the inner mitochondrial membrane where it constitutes about 20% of the total lipid composition. It is essential for the optimal function of numerous enzymes that are involved in mitochondrial energy metabolism. (Wikipedia) Cardiolipin biosynthesis occurs mainly in the mitochondria, but there also exists an alternative synthesis route for CDP-diacylglycerol that takes place in the endoplasmic reticulum. This second route may supplement this pathway. All membrane-localized enzymes are coloured dark green in the image. First, dihydroxyacetone phosphate (or glycerone phosphate) from glycolysis is used by the cytosolic enzyme glycerol-3-phosphate dehydrogenase [NAD(+)] to synthesize sn-glycerol 3-phosphate. Second, the mitochondrial outer membrane enzyme glycerol-3-phosphate acyltransferase esterifies an acyl-group to the sn-1 position of sn-glycerol 3-phosphate to form 1-acyl-sn-glycerol 3-phosphate (lysophosphatidic acid or LPA). Third, the enzyme 1-acyl-sn-glycerol-3-phosphate acyltransferase converts LPA into phosphatidic acid (PA or 1,2-diacyl-sn-glycerol 3-phosphate) by esterifying an acyl-group to the sn-2 position of the glycerol backbone. PA is then transferred to the inner mitochondrial membrane to continue cardiolipin synthesis. Fourth, magnesium-dependent phosphatidate cytidylyltransferase catalyzes the conversion of PA into CDP-diacylglycerol. Fifth, CDP-diacylglycerol--glycerol-3-phosphate 3-phosphatidyltransferase synthesizes phosphatidylglycerophosphate (PGP). Sixth, phosphatidylglycerophosphatase and protein-tyrosine phosphatase dephosphorylates PGP to form phosphatidylglycerol (PG). Last, cardiolipin synthase catalyzes the synthesis of cardiolipin by transferring a phosphatidyl group from a second CDP-diacylglycerol to PG. It requires a divalent metal cation cofactor. Newly synthesized cardiolipins undergo remodeling, a process carried out by the enzyme tafazzin. A mutated tafazzin gene disrupts this post-synthetic remodeling and causes Barth syndrome (BTHS), an X-linked human disease (PMID: 16973164). BTHS patients seem to lack acyl specificity and consequently, many potential cardiolipin species can exist (PMID: 16226238).

Steps:
1. NADH + Dihydroxyacetone phosphate + Hydrogen Ion => NAD + Glycerol 3-phosphate; catalyst: Glycerol-3-phosphate dehydrogenase [NAD(+)], cytoplasmic (GPD1)
2. Isotridecanoyl-CoA + Glycerol 3-phosphate => Coenzyme A + LPA(i-13:0/0:0); catalyst: Glycerol-3-phosphate acyltransferase 1, mitochondrial (GPAM)
3. LPA(i-13:0/0:0) + Isopentadecanoyl-CoA => Coenzyme A + PA(i-13:0/i-15:0); catalyst: 1-acyl-sn-glycerol-3-phosphate acyltransferase epsilon (AGPAT5)
4. PA(i-13:0/i-15:0) + Cytidine triphosphate => CDP-DG(i-13:0/i-15:0) + Pyrophosphate; catalyst: Phosphatidate cytidylyltransferase 2 (CDS2); EC 2.7.7.41
5. CDP-DG(i-13:0/i-15:0) + Glycerol 3-phosphate => Cytidine monophosphate + PGP(i-13:0/i-15:0); catalyst: CDP-diacylglycerol--glycerol-3-phosphate 3-phosphatidyltransferase, mitochondrial (PGS1); EC 2.7.8.5
6. Water + PGP(i-13:0/i-15:0) => PG(i-13:0/i-15:0) + Phosphate; catalyst: Phosphatidylglycerophosphatase and protein-tyrosine phosphatase 1 (PTPMT1)
7. PG(i-13:0/i-15:0) + CDP-DG(a-17:0/i-20:0) => Cytidine monophosphate + CL(i-13:0/i-15:0/a-17:0/i-20:0); catalyst: Cardiolipin synthase (CRLS1)

Linked pathways:
Glycolysis via Dihydroxyacetone phosphate

Proteins:
Phosphatidate cytidylyltransferase 2 (CDS2, O95674); Cardiolipin synthase (CRLS1, Q9UJA2); CDP-diacylglycerol--glycerol-3-phosphate 3-phosphatidyltransferase, mitochondrial (PGS1, Q32NB8); Glycerol-3-phosphate acyltransferase 1, mitochondrial (GPAM, Q9HCL2); Glycerol-3-phosphate dehydrogenase [NAD(+)], cytoplasmic (GPD1, P21695); Phosphatidylglycerophosphatase and protein-tyrosine phosphatase 1 (PTPMT1, Q8WUK0); 1-acyl-sn-glycerol-3-phosphate acyltransferase epsilon (AGPAT5, Q9NUQ2)

Metabolites:
CDP-DG(a-17:0/i-20:0); CDP-DG(i-13:0/i-15:0); CL(i-13:0/i-15:0/a-17:0/i-20:0); Coenzyme A; Cytidine monophosphate; Cytidine triphosphate; Dihydroxyacetone phosphate; Glycerol 3-phosphate; Hydrogen Ion; Isopentadecanoyl-CoA; Isotridecanoyl-CoA; LPA(i-13:0/0:0); NAD; NADH; PA(i-13:0/i-15:0); PG(i-13:0/i-15:0); PGP(i-13:0/i-15:0); Phosphate; Pyrophosphate; Water

References:
PMID 16678169, PMID 21173190, PMID 22409430, PMID 18238778, PMID 16460752, PMID 24549054, PMID 7772607, PMID 14702039, PMID 17974005